Aminophosphonate metabolism in Acinetobacter baumannii strain 470.3358
Subsystem of iCN718 strain model 470.3358, a genome-scale metabolic model of Acinetobacter baumannii strain 470.3358. It holds 3 reactions and 5 genes.

1. 2 aminoethylphosphonate pyruvate transaminase, EC 2.6.1.37
   2-Aminoethylphosphonate + Pyruvate <=> Phosphonoacetaldehyde + L-Alanine  (cytosol)
   Genes: ABAYE2318

2. Phosphonoacetaldehyde hydrolase, EC 3.11.1.1
   Phosphonoacetaldehyde + H2O <=> Acetaldehyde + Phosphate  (cytosol)
   Genes: ABAYE2317

3. CERMT
   2-Aminoethylphosphonate + N-acylsphingosine <=> CMP C9H12N3O8P + Ceramide 1-phosphate(2-)  (cytosol)
   Genes: ABAYE1103 or ABAYE3258 or ABAYE3750